One subsystem of Latilactobacillus_fuchuensis_ELA214068__testmultiplegenomes.RAST.fbamodel (TheMEMOLab/SalmonMicrobialGenomeAtlas_SMGA), a genome-scale metabolic model of Latilactobacillus fuchuensis: 4 reactions and 3 genes.
The model file names no subsystems; reactions are grouped by the subsystem or pathway that their identifiers have in BiGG, VMH, KEGG or MetaCyc, so a group may be only a fragment of its pathway.

1. S-(hydroxymethyl)glutathione synthase, EC 4.4.1.22
   GSH + Formaldehyde <-> S-(Hydroxymethyl)glutathione  (cytosol_0)
   Genes: unknown gene

2. ATP:D-fructose-6-phosphate 1-phosphotransferase, EC 2.7.1.11
   ATP + D-fructose-6-phosphate -> ADP + H+ + D-fructose-1,6-bisphosphate  (cytosol_0)
   Genes: Latilactobacillus_fuchuensis_ELA214068__testmultiplegenomes.RAST.CDS.1070

3. D-Fructose-1,6-bisphosphate 1-phosphohydrolase, EC 3.1.3.11
   H2O + D-fructose-1,6-bisphosphate -> Phosphate + D-fructose-6-phosphate  (cytosol_0)
   Genes: Latilactobacillus_fuchuensis_ELA214068__testmultiplegenomes.RAST.CDS.799

4. D fructose 1 6 bisphosphate D glyceraldehyde 3 phosphate lyase glycerone phosphate forming, EC 4.1.2.13
   D-fructose-1,6-bisphosphate <-> Glycerone-phosphate + Glyceraldehyde3-phosphate  (cytosol_0)
   Genes: Latilactobacillus_fuchuensis_ELA214068__testmultiplegenomes.RAST.CDS.161

Genes: Latilactobacillus_fuchuensis_ELA214068__testmultiplegenomes.RAST.CDS.1070, Latilactobacillus_fuchuensis_ELA214068__testmultiplegenomes.RAST.CDS.799, Latilactobacillus_fuchuensis_ELA214068__testmultiplegenomes.RAST.CDS.161

Subsystem: Methane metabolism